Path2Models BMID000000140233: Lysine biosynthesis
Organism: Thauera sp. (strain MZ1T)
16 reactions and 26 genes.
The model assigns no subsystems; reactions are grouped by the KEGG pathway of their KEGG reaction, so a group may be only a fragment of its pathway. Arrows are two-way because the pipeline did not curate directions.

reaction | equation | compartment | EC | gene rule | PMID
ATP:L-aspartate 4-phosphotransferase | ATP + L-aspartate(1-) <=> 4-phosphonato-L-aspartic acid(2-) + ADP | intracellular | 2.7.2.4 | Tmz1t_0587 or Tmz1t_1832 or MetaCyc_GHEJ_592_MONOMER or MetaCyc_GHEJ_1854_MONOMER | -
L-Aspartate-4-semialdehyde:NADP+ oxidoreductase (phosphorylating) | H(+) + 4-phosphonato-L-aspartic acid(2-) + NADPH <=> L-aspartate 4-semialdehyde + NADP(+) + phosphate | intracellular | 1.2.1.11 | Tmz1t_3067 or MetaCyc_GHEJ_3008_MONOMER | -
L-Homoserine:NAD+ oxidoreductase | H(+) + NADH(2-) + L-aspartate 4-semialdehyde <=> L-homoserine zwitterion + NAD(+) | intracellular | 1.1.1.3 | Tmz1t_2578 | -
L-homoserine:NADP+ oxidoreductase | H(+) + L-aspartate 4-semialdehyde + NADPH <=> L-homoserine zwitterion + NADP(+) | intracellular | 1.1.1.3 | Tmz1t_2578 or MetaCyc_GHEJ_2515_MONOMER | -
2,3,4,5-Tetrahydrodipicolinate:NADP+ oxidoreductase | H(+) + NADPH + (S)-2,3-dihydrodipicolinate <=> (S)-2,3,4,5-tetrahydrodipicolinate(2-) + NADP(+) | intracellular | 1.3.1.26 | Tmz1t_1729 | -
2,3,4,5-Tetrahydrodipicolinate:NAD+ oxidoreductase | H(+) + NADH(2-) + (S)-2,3-dihydrodipicolinate <=> (S)-2,3,4,5-tetrahydrodipicolinate(2-) + NAD(+) | intracellular | 1.3.1.26 | Tmz1t_1729 | -
Succinyl-CoA:2,3,4,5-tetrahydropyridine-2,6-dicarboxylate N-succinyltransferase | H2O + (S)-2,3,4,5-tetrahydrodipicolinate(2-) + succinyl-CoA(5-) <=> CoA + L-2-succinylamino-6-oxoheptanedioate(3-) | intracellular | 2.3.1.117 | Tmz1t_2194 | -
N-Succinyl-L-2,6-diaminoheptanedioate:2-oxoglutarate amino-transferase | L-2-succinylamino-6-oxoheptanedioate(3-) + L-glutamate <=> N-(3-carboxylatopropionyl)-LL-2,6-diaminopimelate(2-) + 2-oxoglutarate | intracellular | 2.6.1.17 | Tmz1t_2193 or MetaCyc_GHEJ_2225_MONOMER | -
N-Succinyl-LL-2,6-diaminoheptanedioate amidohydrolase | succinate(2-) + (2S,6S)-2,6-diaminopimelic acid dizwitterion <=> N-(3-carboxylatopropionyl)-LL-2,6-diaminopimelate(2-) + H2O | intracellular | 3.5.1.18 | Tmz1t_2196 or MetaCyc_GHEJ_2228_MONOMER | -
R04336 | H(+) + H2O + (S)-2,3,4,5-tetrahydrodipicolinate(2-) <=> (S)-2-amino-6-oxopimelate | intracellular | 3.5.99.- | - | -
L-aspartate-4-semialdehyde hydro-lyase [adding pyruvate and cyclizing; (2S,4S)-4-hydroxy-2,3,4,5-tetrahydrodipicolinate-forming] | pyruvate + L-aspartate 4-semialdehyde <=> H(+) + H2O + (4S)-4-hydroxy-2,3,4,5-tetrahydro-(2S)-dipicolinate | intracellular | 4.3.3.-, 4.3.3.7 | Tmz1t_3007 or MetaCyc_GHEJ_2946_MONOMER | -
UDP-N-acetylmuramoyl-L-alanyl-D-glutamyl-meso-2,6-diaminoheptanedioate:D-alanyl-D-alanine ligase(ADP-forming) | H(+) + UDP-N-acetylmuramoyl-L-alanyl-D-glutamyl-6-carboxy-L-lysyl-D-alanyl-D-alanine + ADP + phosphate <=> UDP-N-acetylmuramoyl-L-alanyl-D-gamma-glutamyl-meso-2,6-diaminoheptanedioate(4-) + ATP + D-alanyl-D-alanine | intracellular | 6.3.2.10, 6.3.2.15 | Tmz1t_3431 or MetaCyc_GHEJ_3392_MONOMER | -
UDP-N-acetylmuramoyl-L-alanyl-D-glutamate:(L)-meso-2,6-diaminoheptanedioate gamma-ligase (ADP-forming) | H(+) + UDP-N-acetylmuramoyl-L-alanyl-D-gamma-glutamyl-meso-2,6-diaminoheptanedioate(4-) + ADP + phosphate <=> ATP + meso-2,6-diaminopimelic acid dizwitterion + UDP-N-acetylmuramoyl-L-alanyl-D-glutamate(4-) | intracellular | 6.3.2.13 | Tmz1t_3432 or MetaCyc_GHEJ_3393_MONOMER | -
LL-2,6-Diaminoheptanedioate 2-epimerase | (2S,6S)-2,6-diaminopimelic acid dizwitterion <=> meso-2,6-diaminopimelic acid dizwitterion | intracellular | 5.1.1.7 | Tmz1t_3837 or MetaCyc_GHEJ_3807_MONOMER | -
meso-2,6-diaminoheptanedioate carboxy-lyase (L-lysine-forming) | H(+) + meso-2,6-diaminopimelic acid dizwitterion <=> CO(2) + L-lysinium(1+) | intracellular | 4.1.1.20 | Tmz1t_0830 or Tmz1t_1392 or MetaCyc_GHEJ_836_MONOMER | -
2-Hydroxybutane-1,2,4-tricarboxylate hydro-lyase | H2O + but-1-ene-1,2,4-tricarboxylate <=> (2R)-homocitrate | intracellular | 4.2.1.114, 4.2.1.36, 4.2.1.79 | Tmz1t_2007 | -

Genes: Tmz1t_0587, Tmz1t_1832, MetaCyc_GHEJ_592_MONOMER, MetaCyc_GHEJ_1854_MONOMER, Tmz1t_3067, MetaCyc_GHEJ_3008_MONOMER, Tmz1t_2578, MetaCyc_GHEJ_2515_MONOMER, Tmz1t_3431, MetaCyc_GHEJ_3392_MONOMER, Tmz1t_3007, MetaCyc_GHEJ_2946_MONOMER, Tmz1t_1729, Tmz1t_2194, Tmz1t_2193, MetaCyc_GHEJ_2225_MONOMER, Tmz1t_2196, MetaCyc_GHEJ_2228_MONOMER, Tmz1t_3837, MetaCyc_GHEJ_3807_MONOMER, Tmz1t_0830, Tmz1t_1392, MetaCyc_GHEJ_836_MONOMER, Tmz1t_3432, MetaCyc_GHEJ_3393_MONOMER, Tmz1t_2007